putrescine degradation V in an organism or community that the file does not name
Subsystem of CC (cumbof/muODE), a genome-scale metabolic model of an organism or community that the file does not name. It holds 3 reactions and 2 genes.

1. 3-aminopropanal:NAD+ oxidoreductase (rxn00653_c0), EC 1.2.1.3
   2 H+ + NADH + beta-Alanine ⇌ H2O + NAD + 3-Aminopropanal  (cytosol)
   Genes: CP102277_1_1872 or CP102277_1_2266

2. 4-aminobutanal:NAD+ 1-oxidoreductase (rxn01851_c0), EC 1.2.1.3
   H2O + NAD + 4-Aminobutanal → 2 H+ + NADH + GABA  (cytosol)
   Genes: CP102277_1_1872 or CP102277_1_2266

3. 1-pyrroline dehydrogenase (rxn13788_c0), EC 1.2.1.19
   2 H2O + NAD + 1-Pyrroline → 2 H+ + NADH + GABA  (cytosol)
   Genes: CP102277_1_2266

Genes: CP102277_1_1872, CP102277_1_2266